Fatty acid metabolism - Thiomicrospira microaerophila
KEGG pathway tmh01212
Organism: Thiomicrospira microaerophila (Prokaryotes > Bacteria > other Gammaproteobacteria > Thiomicrospira)
Projected from a reference pathway through KEGG orthologs, so not all of it need apply to this organism.
Class: Pathway map

Fatty acid biosynthesis, elongation (module M00083, complete in this genome):
Step 1: Acetyl-[acyl-carrier protein] + Malonyl-[acyl-carrier protein] => Acetoacetyl-[acp]. Acetyl-[acyl-carrier protein] + Malonyl-[acyl-carrier protein] <=> Acetoacetyl-[acp] + CO2 + Acyl-carrier protein (R04355, EC 2.3.1.179, 2.3.1.41). Catalysed by 3-oxoacyl-[acyl-carrier-protein] synthase I: fabB (JX580_01240); 3-oxoacyl-[acyl-carrier-protein] synthase II: fabF (JX580_02480).
Step 2: Acetoacetyl-[acp] => (3R)-3-Hydroxybutanoyl-[acyl-carrier protein]. (3R)-3-Hydroxybutanoyl-[acyl-carrier protein] + NADP+ <=> Acetoacetyl-[acp] + NADPH + H+ (R04533, EC 1.1.1.100). Catalysed by 3-oxoacyl-[acyl-carrier protein] reductase: fabG (JX580_02470).
Step 3: (3R)-3-Hydroxybutanoyl-[acyl-carrier protein] => But-2-enoyl-[acyl-carrier protein]. (3R)-3-Hydroxybutanoyl-[acyl-carrier protein] <=> But-2-enoyl-[acyl-carrier protein] + H2O (R04428, EC 4.2.1.59). Catalysed by 3-hydroxyacyl-[acyl-carrier protein] dehydratase / trans-2-decenoyl-[acyl-carrier protein] isomerase: fabA (JX580_01235); 3-hydroxyacyl-[acyl-carrier-protein] dehydratase: fabZ (JX580_06650).
Step 4: But-2-enoyl-[acyl-carrier protein] => Butyryl-[acp]. Butyryl-[acp] + NAD+ <=> But-2-enoyl-[acyl-carrier protein] + NADH + H+ (R04429, EC 1.3.1.9). Catalysed by enoyl-[acyl-carrier protein] reductase I: JX580_04115. Alternatively: Butyryl-[acp] + NADP+ <=> But-2-enoyl-[acyl-carrier protein] + NADPH + H+ (R04430, EC 1.3.1.10). Catalysed by enoyl-[acyl-carrier protein] reductase I: JX580_04115.
Step 5: Butyryl-[acp] + Malonyl-[acyl-carrier protein] => 3-Oxohexanoyl-[acp]. Butyryl-[acp] + Malonyl-[acyl-carrier protein] <=> 3-Oxohexanoyl-[acp] + CO2 + Acyl-carrier protein (R04952, EC 2.3.1.179, 2.3.1.41). Catalysed by 3-oxoacyl-[acyl-carrier-protein] synthase I: fabB; 3-oxoacyl-[acyl-carrier-protein] synthase II: fabF.
Step 6: 3-Oxohexanoyl-[acp] => (3R)-3-Hydroxyhexanoyl-[acyl-carrier protein]. (3R)-3-Hydroxyhexanoyl-[acyl-carrier protein] + NADP+ <=> 3-Oxohexanoyl-[acp] + NADPH + H+ (R04953, EC 1.1.1.100). Catalysed by 3-oxoacyl-[acyl-carrier protein] reductase: fabG.
Step 7: (3R)-3-Hydroxyhexanoyl-[acyl-carrier protein] => trans-Hex-2-enoyl-[acp]. (3R)-3-Hydroxyhexanoyl-[acyl-carrier protein] <=> trans-Hex-2-enoyl-[acp] + H2O (R04954, EC 4.2.1.59). Catalysed by 3-hydroxyacyl-[acyl-carrier protein] dehydratase / trans-2-decenoyl-[acyl-carrier protein] isomerase: fabA; 3-hydroxyacyl-[acyl-carrier-protein] dehydratase: fabZ.
Step 8: trans-Hex-2-enoyl-[acp] => Hexanoyl-[acp]. Hexanoyl-[acp] + NAD+ <=> trans-Hex-2-enoyl-[acp] + NADH + H+ (R04955, EC 1.3.1.9). Catalysed by enoyl-[acyl-carrier protein] reductase I: JX580_04115. Alternatively: Hexanoyl-[acp] + NADP+ <=> trans-Hex-2-enoyl-[acp] + NADPH + H+ (R04956, EC 1.3.1.10). Catalysed by enoyl-[acyl-carrier protein] reductase I: JX580_04115.
Step 9: Hexanoyl-[acp] + Malonyl-[acyl-carrier protein] => 3-Oxooctanoyl-[acp]. Hexanoyl-[acp] + Malonyl-[acyl-carrier protein] <=> 3-Oxooctanoyl-[acp] + CO2 + Acyl-carrier protein (R04957, EC 2.3.1.179, 2.3.1.41). Catalysed by 3-oxoacyl-[acyl-carrier-protein] synthase I: fabB; 3-oxoacyl-[acyl-carrier-protein] synthase II: fabF.
Step 10: 3-Oxooctanoyl-[acp] => (3R)-3-Hydroxyoctanoyl-[acyl-carrier protein]. (3R)-3-Hydroxyoctanoyl-[acyl-carrier protein] + NADP+ <=> 3-Oxooctanoyl-[acp] + NADPH + H+ (R04536, EC 1.1.1.100). Catalysed by 3-oxoacyl-[acyl-carrier protein] reductase: fabG.
Step 11: (3R)-3-Hydroxyoctanoyl-[acyl-carrier protein] => trans-Oct-2-enoyl-[acp]. (3R)-3-Hydroxyoctanoyl-[acyl-carrier protein] <=> trans-Oct-2-enoyl-[acp] + H2O (R04537, EC 4.2.1.59). Catalysed by 3-hydroxyacyl-[acyl-carrier protein] dehydratase / trans-2-decenoyl-[acyl-carrier protein] isomerase: fabA; 3-hydroxyacyl-[acyl-carrier-protein] dehydratase: fabZ.
Step 12: trans-Oct-2-enoyl-[acp] => Octanoyl-[acp]. Octanoyl-[acp] + NAD+ <=> trans-Oct-2-enoyl-[acp] + NADH + H+ (R04958, EC 1.3.1.9). Catalysed by enoyl-[acyl-carrier protein] reductase I: JX580_04115. Alternatively: Octanoyl-[acp] + NADP+ <=> trans-Oct-2-enoyl-[acp] + NADPH + H+ (R04959, EC 1.3.1.10). Catalysed by enoyl-[acyl-carrier protein] reductase I: JX580_04115.
Step 13: Octanoyl-[acp] + Malonyl-[acyl-carrier protein] => 3-Oxodecanoyl-[acp]. Octanoyl-[acp] + Malonyl-[acyl-carrier protein] <=> 3-Oxodecanoyl-[acp] + CO2 + Acyl-carrier protein (R04960, EC 2.3.1.179, 2.3.1.41). Catalysed by 3-oxoacyl-[acyl-carrier-protein] synthase I: fabB; 3-oxoacyl-[acyl-carrier-protein] synthase II: fabF.
Step 14: 3-Oxodecanoyl-[acp] => (3R)-3-Hydroxydecanoyl-[acyl-carrier protein]. (3R)-3-Hydroxydecanoyl-[acyl-carrier protein] + NADP+ <=> 3-Oxodecanoyl-[acp] + NADPH (R04534, EC 1.1.1.100). Catalysed by 3-oxoacyl-[acyl-carrier protein] reductase: fabG.
Step 15: (3R)-3-Hydroxydecanoyl-[acyl-carrier protein] => trans-Dec-2-enoyl-[acp]. (3R)-3-Hydroxydecanoyl-[acyl-carrier protein] <=> trans-Dec-2-enoyl-[acp] + H2O (R04535, EC 4.2.1.59). Catalysed by 3-hydroxyacyl-[acyl-carrier protein] dehydratase / trans-2-decenoyl-[acyl-carrier protein] isomerase: fabA; 3-hydroxyacyl-[acyl-carrier-protein] dehydratase: fabZ.
Step 16: trans-Dec-2-enoyl-[acp] => Decanoyl-[acp]. Decanoyl-[acp] + NAD+ <=> trans-Dec-2-enoyl-[acp] + NADH + H+ (R04961, EC 1.3.1.9). Catalysed by enoyl-[acyl-carrier protein] reductase I: JX580_04115. Alternatively: Decanoyl-[acp] + NADP+ <=> trans-Dec-2-enoyl-[acp] + NADPH + H+ (R04962, EC 1.3.1.10). Catalysed by enoyl-[acyl-carrier protein] reductase I: JX580_04115.
Step 17: Decanoyl-[acp] + Malonyl-[acyl-carrier protein] => 3-Oxododecanoyl-[acp]. Decanoyl-[acp] + Malonyl-[acyl-carrier protein] <=> 3-Oxododecanoyl-[acp] + CO2 + Acyl-carrier protein (R04963, EC 2.3.1.179, 2.3.1.41). Catalysed by 3-oxoacyl-[acyl-carrier-protein] synthase I: fabB; 3-oxoacyl-[acyl-carrier-protein] synthase II: fabF.
Step 18: 3-Oxododecanoyl-[acp] => (3R)-3-Hydroxydodecanoyl-[acyl-carrier protein]. (3R)-3-Hydroxydodecanoyl-[acyl-carrier protein] + NADP+ <=> 3-Oxododecanoyl-[acp] + NADPH + H+ (R04964, EC 1.1.1.100). Catalysed by 3-oxoacyl-[acyl-carrier protein] reductase: fabG.
Step 19: (3R)-3-Hydroxydodecanoyl-[acyl-carrier protein] => trans-Dodec-2-enoyl-[acp]. (3R)-3-Hydroxydodecanoyl-[acyl-carrier protein] <=> trans-Dodec-2-enoyl-[acp] + H2O (R04965, EC 4.2.1.59). Catalysed by 3-hydroxyacyl-[acyl-carrier protein] dehydratase / trans-2-decenoyl-[acyl-carrier protein] isomerase: fabA; 3-hydroxyacyl-[acyl-carrier-protein] dehydratase: fabZ.
Step 20: trans-Dodec-2-enoyl-[acp] => Dodecanoyl-[acyl-carrier protein]. Dodecanoyl-[acyl-carrier protein] + NAD+ <=> trans-Dodec-2-enoyl-[acp] + NADH + H+ (R04724, EC 1.3.1.9). Catalysed by enoyl-[acyl-carrier protein] reductase I: JX580_04115. Alternatively: Dodecanoyl-[acyl-carrier protein] + NADP+ <=> trans-Dodec-2-enoyl-[acp] + NADPH + H+ (R04725, EC 1.3.1.10). Catalysed by enoyl-[acyl-carrier protein] reductase I: JX580_04115.
Step 21: Dodecanoyl-[acyl-carrier protein] + Malonyl-[acyl-carrier protein] => 3-Oxotetradecanoyl-[acp]. Dodecanoyl-[acyl-carrier protein] + Malonyl-[acyl-carrier protein] <=> 3-Oxotetradecanoyl-[acp] + CO2 + Acyl-carrier protein (R04726, EC 2.3.1.179, 2.3.1.41). Catalysed by 3-oxoacyl-[acyl-carrier-protein] synthase I: fabB; 3-oxoacyl-[acyl-carrier-protein] synthase II: fabF.
Step 22: 3-Oxotetradecanoyl-[acp] => (3R)-3-Hydroxytetradecanoyl-[acyl-carrier protein]. (3R)-3-Hydroxytetradecanoyl-[acyl-carrier protein] + NADP+ <=> 3-Oxotetradecanoyl-[acp] + NADPH + H+ (R04566, EC 1.1.1.100). Catalysed by 3-oxoacyl-[acyl-carrier protein] reductase: fabG.
Step 23: (3R)-3-Hydroxytetradecanoyl-[acyl-carrier protein] => trans-Tetradec-2-enoyl-[acp]. (3R)-3-Hydroxytetradecanoyl-[acyl-carrier protein] <=> trans-Tetradec-2-enoyl-[acp] + H2O (R04568, EC 4.2.1.59). Catalysed by 3-hydroxyacyl-[acyl-carrier protein] dehydratase / trans-2-decenoyl-[acyl-carrier protein] isomerase: fabA; 3-hydroxyacyl-[acyl-carrier-protein] dehydratase: fabZ.
Step 24: trans-Tetradec-2-enoyl-[acp] => Tetradecanoyl-[acp]. Tetradecanoyl-[acp] + NAD+ <=> trans-Tetradec-2-enoyl-[acp] + NADH + H+ (R04966, EC 1.3.1.9). Catalysed by enoyl-[acyl-carrier protein] reductase I: JX580_04115. Alternatively: Tetradecanoyl-[acp] + NADP+ <=> trans-Tetradec-2-enoyl-[acp] + NADPH + H+ (R04967, EC 1.3.1.10). Catalysed by enoyl-[acyl-carrier protein] reductase I: JX580_04115.
Step 25: Tetradecanoyl-[acp] + Malonyl-[acyl-carrier protein] => 3-Oxohexadecanoyl-[acp]. Tetradecanoyl-[acp] + Malonyl-[acyl-carrier protein] <=> 3-Oxohexadecanoyl-[acp] + CO2 + Acyl-carrier protein (R04968, EC 2.3.1.179, 2.3.1.41). Catalysed by 3-oxoacyl-[acyl-carrier-protein] synthase I: fabB; 3-oxoacyl-[acyl-carrier-protein] synthase II: fabF.
Step 26: 3-Oxohexadecanoyl-[acp] => (3R)-3-Hydroxypalmitoyl-[acyl-carrier protein]. (3R)-3-Hydroxypalmitoyl-[acyl-carrier protein] + NADP+ <=> 3-Oxohexadecanoyl-[acp] + NADPH + H+ (R04543, EC 1.1.1.100). Catalysed by 3-oxoacyl-[acyl-carrier protein] reductase: fabG.
Step 27: (3R)-3-Hydroxypalmitoyl-[acyl-carrier protein] => trans-Hexadec-2-enoyl-[acp]. (3R)-3-Hydroxypalmitoyl-[acyl-carrier protein] <=> trans-Hexadec-2-enoyl-[acp] + H2O (R04544, EC 4.2.1.59). Catalysed by 3-hydroxyacyl-[acyl-carrier protein] dehydratase / trans-2-decenoyl-[acyl-carrier protein] isomerase: fabA; 3-hydroxyacyl-[acyl-carrier-protein] dehydratase: fabZ.
Step 28: trans-Hexadec-2-enoyl-[acp] => Hexadecanoyl-[acp]. Hexadecanoyl-[acp] + NAD+ <=> trans-Hexadec-2-enoyl-[acp] + NADH + H+ (R04969, EC 1.3.1.9). Catalysed by enoyl-[acyl-carrier protein] reductase I: JX580_04115. Alternatively: Hexadecanoyl-[acp] + NADP+ <=> trans-Hexadec-2-enoyl-[acp] + NADPH + H+ (R04970, EC 1.3.1.10). Catalysed by enoyl-[acyl-carrier protein] reductase I: JX580_04115.

Fatty acid biosynthesis, initiation (module M00082, complete in this genome):
Step 1: Acetyl-CoA => Malonyl-CoA. ATP + Acetyl-CoA + HCO3- <=> ADP + Orthophosphate + Malonyl-CoA (R00742, EC 6.4.1.2). Catalysed by acetyl-CoA carboxylase, biotin carboxylase subunit: accC (JX580_05495); acetyl-CoA carboxylase carboxyl transferase subunit alpha: JX580_05855; acetyl-CoA carboxylase carboxyl transferase subunit beta: JX580_02840; acetyl-CoA carboxylase biotin carboxyl carrier protein: JX580_05490.
Step 2: Malonyl-CoA => Malonyl-[acyl-carrier protein]. Malonyl-CoA + Acyl-carrier protein <=> CoA + Malonyl-[acyl-carrier protein] (R01626, EC 2.3.1.39). Catalysed by [acyl-carrier-protein] S-malonyltransferase: fabD (JX580_02465).
Step 3: From the substrate of step 1: Acetyl-CoA => Acetyl-[acyl-carrier protein]. Reaction R01624. No gene is listed for this step.
Step 4: Acetyl-[acyl-carrier protein] + Malonyl-[acyl-carrier protein] => Acetoacetyl-[acp]. Reaction R04355 (fabB, fabF), as in step 1 of module M00083.
Alternative to steps 3-4: Acetyl-CoA + Malonyl-[acyl-carrier protein] => Acetoacetyl-[acp]. Acetyl-CoA + Malonyl-[acyl-carrier protein] <=> Acetoacetyl-[acp] + CoA + CO2 (R10707, EC 2.3.1.180). Catalysed by 3-oxoacyl-[acyl-carrier-protein] synthase III: JX580_02460.

Further reactions:
Hexadecanoyl-[acp] => 3-Oxostearoyl-[acp]. Hexadecanoyl-[acp] + Malonyl-[acyl-carrier protein] <=> 3-Oxostearoyl-[acp] + Acyl-carrier protein + CO2 (R07762, EC 2.3.1.179, 2.3.1.41). Catalysed by 3-oxoacyl-[acyl-carrier-protein] synthase I: fabB; 3-oxoacyl-[acyl-carrier-protein] synthase II: fabF.
3-Oxostearoyl-[acp] => (3R)-3-Hydroxyoctadecanoyl-[acyl-carrier protein]. 3-Oxostearoyl-[acp] + NADPH + H+ <=> (3R)-3-Hydroxyoctadecanoyl-[acyl-carrier protein] + NADP+ (R07763, EC 1.1.1.100). Catalysed by 3-oxoacyl-[acyl-carrier protein] reductase: fabG.
(3R)-3-Hydroxyoctadecanoyl-[acyl-carrier protein] => (2E)-Octadecenoyl-[acp]. (3R)-3-Hydroxyoctadecanoyl-[acyl-carrier protein] <=> (2E)-Octadecenoyl-[acp] + H2O (R07764, EC 2.3.1.-, 4.2.1.-). Catalysed by 3-hydroxyacyl-[acyl-carrier-protein] dehydratase: fabZ.
(2E)-Octadecenoyl-[acp] => Octadecanoyl-[acyl-carrier protein]. (2E)-Octadecenoyl-[acp] + NADH + H+ <=> Octadecanoyl-[acyl-carrier protein] + NAD+ (R07765, EC 1.3.1.9). Catalysed by enoyl-[acyl-carrier protein] reductase I: JX580_04115.

Modules complete in this genome:
Fatty acid biosynthesis, initiation (M00082)
Fatty acid biosynthesis, elongation (M00083)

Related pathways:
Citrate cycle (TCA cycle)
